One subsystem of Path2Models BMID000000141493, a genome-scale metabolic model of Thermotoga lettingae (strain ATCC BAA-301 / DSM 14385 / TMO): 6 reactions and 8 genes.
The model assigns no subsystems; reactions are grouped by the KEGG pathway of their KEGG reaction, so a group may be only a fragment of its pathway. Arrows are two-way because the pipeline did not curate directions.

- H(+) + crotonoyl-CoA(4-) + FADH2 <-> H(+) + butanoyl-CoA + FAD in the intracellular. Butanoyl-CoA:oxygen 2-oxidoreductase (EC 1.3.3.6, 1.3.8.1, 1.3.8.7, 1.3.99.-, 1.3.99.2, 1.3.99.3), encoded by Tlet_1831. KEGG R01175.
- CoA + 3-oxohexanoyl-CoA <-> acetyl-CoA(4-) + butanoyl-CoA in the intracellular. butanoyl-CoA:acetyl-CoA C-butanoyltransferase (EC 2.3.1.155, 2.3.1.16, 2.3.1.9), encoded by Tlet_1557. KEGG R01177.
- CoA + acetoacetyl-CoA(4-) <-> 2 acetyl-CoA(4-) in the intracellular. Acetyl-CoA:acetyl-CoA C-acetyltransferase (EC 2.3.1.16, 2.3.1.9), encoded by Tlet_1557. KEGG R00238.
- H(+) + FADH2 + trans-hex-2-enoyl-CoA <-> H(+) + hexanoyl-CoA + FAD in the intracellular. Hexanoyl-CoA:(acceptor) 2,3-oxidoreductase (EC 1.3.3.6, 1.3.8.1, 1.3.8.7, 1.3.8.8, 1.3.99.-, 1.3.99.13, 1.3.99.2, 1.3.99.3), encoded by Tlet_1831. KEGG R04751.
- H(+) + NADH(2-) + aldehyde <-> NAD(+) + a primary alcohol in the intracellular. primary_alcohol:NAD+ oxidoreductase (EC 1.1.1.1, 1.1.1.71), encoded by Tlet_0180 or MetaCyc_GI64_335_MONOMER or MetaCyc_GI64_1704_MONOMER or MetaCyc_GI64_1849_MONOMER or MetaCyc_GI64_1926_MONOMER or MetaCyc_GI64_2063_MONOMER. KEGG R00623, R07326.
- H2O + crotonoyl-CoA(4-) <-> (S)-3-hydroxybutanoyl-CoA(4-) in the intracellular. (S)-3-Hydroxybutanoyl-CoA hydro-lyase (EC 4.2.1.-, 4.2.1.116, 4.2.1.17, 4.2.1.55), no gene assigned. KEGG R03026.

Genes: Tlet_1831, Tlet_1557, Tlet_0180, MetaCyc_GI64_335_MONOMER, MetaCyc_GI64_1704_MONOMER, MetaCyc_GI64_1849_MONOMER, MetaCyc_GI64_1926_MONOMER, MetaCyc_GI64_2063_MONOMER

Subsystem: Fatty acid degradation